Pyrimidine catabolism in Enterococcus faecium HM1074
Subsystem of AGORA2 Enterococcus faecium HM1074, a genome-scale metabolic model of Enterococcus faecium HM1074, version 2.01. It holds 7 reactions and 6 genes.

reaction | equation | compartment | EC | gene rule | PMID
DCMPDA: DCMP Deaminase | dCMP + H2O + H+ <=> dUMP + Ammonium | cytosol | 3.5.4.12 | SIE_RS11265 | -
DCYTD: Deoxycytidine Deaminase | Deoxycytidine + H2O + H+ => Deoxyuridine + Ammonium | cytosol | 3.5.4.5 | SIE_RS03995 | -
DHORDnad: NAD dependent dihydoorotic acid dehydrogenase | (S)-dihydroorotate + NAD+ => H+ + NADH + Orotate | cytosol | - | 1157448.3.857_11.peg or 1157448.3.858_10.peg | -
DUTPDP: DUTP Diphosphatase | dUTP + H2O => dUMP + H+ + Diphosphate | cytosol | 3.6.1.-, 3.6.1.23, 3.6.1.9 | SIE_RS16175 | -
CYTD: Cytidine Deaminase | Cytidine + H2O + H+ => Ammonium + Uridine | cytosol | 3.5.4.5 | SIE_RS03995 | -
PYNP2r: Pyrimidine-Nucleoside Phosphorylase (Uracil) | phosphate + Uridine <=> alpha-D-Ribose 1-phosphate + uracil | cytosol | 2.4.2.2, 2.4.2.3 | SIE_RS03985 | -
PYNP1r: pyrimidine nucleoside phosphorylase cytosine | cytosine + alpha-D-Ribose 1-phosphate <=> Cytidine + phosphate | cytosol | 2.4.2.2 | SIE_RS03985 | -